One subsystem of 2775506928_genes (wtscott31/megasphaera-mjr8396c-gem), a genome-scale metabolic model of an organism or community that the file does not name: 3 reactions and 2 genes.

reaction | equation | compartment | EC | gene rule | PMID
3-oxoadipate:NAD+ oxidoreductase | H+ + NADH + Maleylacetate => NAD + 3-Oxoadipate | cytosol | 1.3.1.32 | 2776383028 or 2776383276 | -
3-oxoadipate:NADP+ oxidoreductase | H+ + NADPH + Maleylacetate => NADP + 3-Oxoadipate | cytosol | 1.3.1.32 | 2776383028 or 2776383276 | -
maleylacetate reductase | H+ + NADH + 5-Methylmaleylacetate => NAD + 2-Methyl-3-oxoadipate | cytosol | 1.3.1.32 | 2776383028 or 2776383276 | -

Genes: 2776383028, 2776383276

Subsystem: gamma-resorcylate degradation II